De Novo Triacylglycerol Biosynthesis TG(20:1(11Z)/18:0/20:1(11Z)) (SMP0155302)

Organism: Bos taurus
Category: Metabolite Pathway / Metabolic
Propagated by homology from SMP0022614

Description
A triglyceride (TG, triacylglycerol, TAG, or triacylglyceride) is an ester derived from glycerol and three fatty acids. Triglycerides are the main constituents of body fat in humans and other animals, as well as vegetable fat. They are also present in the blood to enable the bidirectional transference of adipose fat and blood glucose from the liver, and are a major component of human skin oils. (Wikipedia) De novo biosynthesis of triglycerides is also known as the phosphatidic acid pathway, and it is mainly associated with the liver and adipose tissue. All membrane-localized enzymes are coloured dark green in the image. First, dihydroxyacetone phosphate (or glycerone phosphate) from glycolysis is used by the cytosolic enzyme glycerol-3-phosphate dehydrogenase [NAD(+)] to synthesize sn-glycerol 3-phosphate. Second, the mitochondrial outer membrane enzyme glycerol-3-phosphate acyltransferase esterifies an acyl-group to the sn-1 position of sn-glycerol 3-phosphate to form 1-acyl-sn-glycerol 3-phosphate (lysophosphatidic acid or LPA). The next three steps are localized to the endoplasmic reticulum membrane. The enzyme 1-acyl-sn-glycerol-3-phosphate acyltransferase converts LPA into phosphatidic acid (1,2-diacyl-sn-glycerol 3-phosphate) by esterifying an acyl-group to the sn-2 position of the glycerol backbone. Next, magnesium-dependent phosphatidate phosphatase catalyzes the conversion of phosphatidic acid into diacylglycerol. Last, the enzyme diacylglycerol O-acyltransferase synthesizes triacylglycerol from diacylglycerol and a fatty acyl-CoA.

Reactions among these elements
1. Dihydroxyacetone phosphate + NADH => Glycerol 3-phosphate + NAD; catalyst: Glycerol-3-phosphate dehydrogenase [NAD(+)], cytoplasmic (GPD1)
2. Gondoyl-CoA + Glycerol 3-phosphate => Coenzyme A + LysoPA(20:1(11Z)/0:0); catalyst: Glycerol-3-phosphate acyltransferase (GNPAT)
3. LysoPA(20:1(11Z)/0:0) + Stearoyl-CoA => Coenzyme A + PA(20:1(11Z)/18:0); catalyst: 1-Acyl-sn-glycerol-3-phosphate acyltransferase
4. PA(20:1(11Z)/18:0) + Water => DG(20:1(11Z)/18:0/0:0) + Phosphate; catalyst: Phosphatidate phosphatase
5. DG(20:1(11Z)/18:0/0:0) + Gondoyl-CoA => TG(20:1(11Z)/18:0/20:1(11Z)) + Coenzyme A; catalyst: Diacylglycerol O-acyltransferase

Proteins
Glycerol-3-phosphate dehydrogenase [NAD(+)], cytoplasmic (GPD1, Q5EA88)

Metabolites
Coenzyme A; DG(20:1(11Z)/18:0/0:0); Dihydroxyacetone phosphate; Glycerol 3-phosphate; Gondoyl-CoA; Hydrogen Ion; LysoPA(20:1(11Z)/0:0); NAD; NADH; PA(20:1(11Z)/18:0); Phosphate; Stearoyl-CoA; TG(20:1(11Z)/18:0/20:1(11Z)); Water

References
PMID 16305752, PMID 16276094, PMID 11860120, PMID 19393038, PMID 11827942, PMID 12077321